Alternate Carbon Metabolism in Lactiplantibacillus plantarum WCFS1 (part 2 of 2)
Subsystem of community_model_Steady_com (Aruldoss-Immanuel/Community_model), a genome-scale metabolic model of Lactiplantibacillus plantarum WCFS1. It holds 232 reactions and 231 genes.
The model file names no subsystems; reactions are grouped by the subsystem or pathway that their identifiers have in BiGG, VMH, KEGG or MetaCyc, so a group may be only a fragment of its pathway.

- 3-(2,3-Dihydroxyphenyl)propanoate + O2 => 2-Hydroxy-6-oxonona-2,4-diene-1,9-dioate + H+ in the cytosol. 2,3-dihydroxypheylpropionate 1,2-dioxygenase (EC 1.13.11.16), encoded by b0348. Rhea 23840, 23843; KEGG R04376; MetaNetX MNXR100695.
- H2O + 2-Hydroxy-6-oxonona-2,4-diene-1,9-dioate => H+ + op4en + Succinate in the cytosol. 2-hydroxy-6-ketonona-2,4-dienedioic acid hydrolase (EC 3.7.1.14), encoded by b0349. MetaNetX MNXR138518.
- ascb6p + H2O => 3-keto-L-gulonate-6-phosphate + H+ in the cytosol. L-ascorbate 6-phosphate lactonase (EC 3.1.1.-), encoded by b4192. Rhea 28803, 28804; KEGG R07677; MetaNetX MNXR138067.
- 2(alpha-D-Mannosyl-6-phosphate)-D-glycerate + H2O => (R)-Glycerate + D-Mannose 6-phosphate in the cytosol. 2-O-alpha-mannosyl-6-phosphate-D-glycerate hydrolase (EC 3.2.1.170), encoded by b0732. KEGG R09645; MetaNetX MNXR101397.
- 2-Hydroxy-3-oxopropanoate + H+ + NADH <=> (R)-Glycerate + NAD+ in the cytosol. Tartronate semialdehyde reductase (EC 1.1.1.60), encoded by b0509 or b3125. Rhea 18846, 18845; KEGG R01745; MetaNetX MNXR100682.
- NAD+ + (-)-Ureidoglycolate => Oxalureate + H+ + NADH in the cytosol. Ureidoglycolate dehydrogenase (EC 1.1.1.154, 1.1.1.350), encoded by b0517. Rhea 15330, 15331; KEGG R02935; MetaNetX MNXR105152.
- N-acetylmuramate 6-phosphate + H2O => N-Acetyl-D-glucosamine 6-phosphate + D-Lactate in the cytosol. N-acetylmuramate 6-phosphate hydrolase (EC 4.2.1.126), encoded by b2428. Rhea 26411, 26410; KEGG R08555; MetaNetX MNXR95273.
- N-Acetyl-D-glucosamine 6-phosphate + H2O => Acetate + D-Glucosamine 6-phosphate in the cytosol. N-acetylglucosamine-6-phosphate deacetylase (EC 3.5.1.25), encoded by b0677. Rhea 22936, 22938; KEGG R02059; MetaNetX MNXR95528.
- D-Glucosamine 6-phosphate + H2O => D-Fructose 6-phosphate + Ammonium in the cytosol. Glucosamine-6-phosphate deaminase (EC 3.5.99.6), encoded by b0678. KEGG R00765; MetaNetX MNXR99905.
- N-Acetyl-D-mannosamine 6-phosphate <=> N-Acetyl-D-glucosamine 6-phosphate in the cytosol. N-acetylmannosamine 6-phosphate epimerase (EC 5.1.3.9), encoded by b3223. Rhea 25259, 25257; KEGG R02087; MetaNetX MNXR95804.
- Cytidine + H2O => Cytosine + D-Ribose in the cytosol. Cytidine hydrolase (EC 3.2.2.3, 3.2.2.8), encoded by b2162 or b0651 or b0030. Rhea 27958, 27959; KEGG R02137; MetaNetX MNXR97040.
- 2-Oxoglutarate + O2 + Taurine => Aminoacetaldehyde + CO2 + H+ + Sulfite + Succinate in the cytosol. Taurine dioxygenase (EC 1.14.11.17), encoded by b0368. Rhea 15909, 15910; KEGG R05320; MetaNetX MNXR104730.
- 2-Deoxy-D-ribose 1-phosphate <=> 2-Deoxy-D-ribose 5-phosphate in the cytosol. Phosphopentomutase 2 (deoxyribose) (EC 5.4.2.7), encoded by b4383. Rhea 25208, 27660; KEGG R02749; MetaNetX MNXR103116.
- 2-Deoxy-D-ribose 5-phosphate => Acetaldehyde + Glyceraldehyde 3-phosphate in the cytosol. Deoxyribose-phosphate aldolase (EC 4.1.2.4), encoded by b4381. Rhea 12823, 12822; KEGG R01066; MetaNetX MNXR97787.
- N-Acetylneuraminate => N-Acetyl-D-mannosamine + Pyruvate in the cytosol. N-Acetylneuraminate lyase (EC 4.1.3.3), encoded by b3225. Rhea 23297, 23298; KEGG R01811; MetaNetX MNXR95296.
- N-Acetyl-D-mannosamine + ATP => N-Acetyl-D-mannosamine 6-phosphate + ADP + H+ in the cytosol. N-acetyl-D-mannosamine kinase (EC 2.7.1.60), encoded by b3222. Rhea 25253, 25256; KEGG R02705; MetaNetX MNXR95805.
- D-Glucarate => 5dh4dglc + H2O in the cytosol. Glucarate dehydratase (EC 4.2.1.40), encoded by b2788 or b2787. Rhea 14574, 14576; KEGG R02752; MetaNetX MNXR100220.
- 5dh4dglc => 2-Hydroxy-3-oxopropanoate + Pyruvate in the cytosol. 5-dehydro-4-deoxyglucarate aldolase (EC 4.1.2.20), encoded by b3126. Rhea 27727, 27726; KEGG R02754; MetaNetX MNXR100219.
- hpyr <=> 2-Hydroxy-3-oxopropanoate in the cytosol. Hydroxypyruvate isomerase (EC 5.3.1.22), encoded by b0508. Rhea 11955, 11954; KEGG R01394; MetaNetX MNXR100692.
- Phenylpropanoate + H+ + NADH + O2 => Cis-3-(3-carboxyethyl)-3,5-cyclohexadiene-1,2-diol + NAD+ in the cytosol. Phenylpropanoate Dioxygenase (EC 1.14.12.19), encoded by b2542 and b2538 and b2540 and b2539. Rhea 20359, 20357; MetaNetX MNXR103134.
- Cis-3-(3-carboxyethyl)-3,5-cyclohexadiene-1,2-diol + NAD+ => 3-(2,3-Dihydroxyphenyl)propanoate + H+ + NADH in the cytosol. 2,3-dihydroxyphenylpropionate dehydrogenase (EC 1.3.1.87), encoded by b2541. Rhea 25065, 25062; MetaNetX MNXR97434.
- arbt6p + H2O => Hydroquinone + D-Glucose 6-phosphate in the cytosol. Arbutin 6-phosphate glucohydrolase (EC 3.2.1.86), encoded by b2901 or b3721 or b2716. MetaNetX MNXR95165.
- 3-hydroxycinnamic acid + H+ + NADH + O2 => 2,3-dihydroxicinnamic acid + H2O + NAD+ in the cytosol. 3-hydroxycinnamate hydroxylase (EC 1.14.13.127), encoded by b0347. Rhea 27849, 27847; KEGG R06787; MetaNetX MNXR94893.
- Myo-Inositol hexakisphosphate + 6 H2O => Myo-Inositol + 6 Phosphate in the periplasm. Phytase (periplasm), encoded by b0980. MetaNetX MNXR102659.
- H2O + Trehalose => 2 D-Glucose in the periplasm. Alpha,alpha-trehalase (periplasm) (EC 3.2.1.28), encoded by b1197. Rhea 20868, 20869; KEGG R00010, R06103; MetaNetX MNXR95163.
- D-Malate + NAD+ => CO2 + NADH + Pyruvate in the cytosol. Malate decarboxylating oxidoreductase (decarboxylating) (EC 1.1.1.83), encoded by b1800. Rhea 18366, 18365; KEGG R00215; MetaNetX MNXR101339.
- L-Lyxose => L-Xylulose in the cytosol. Lyxose isomerase (EC 5.3.1.-), encoded by b3903. KEGG R01906; MetaNetX MNXR138561.
- ATP + L-Xylulose => ADP + H+ + L-Xylulose 5-phosphate in the cytosol. L-xylulokinase (EC 2.7.1.53), encoded by b0063 or b3580. Rhea 18871, 18872; KEGG R01901; MetaNetX MNXR138925.
- Beta D-Galactose => D-Galactose in the periplasm. Aldose-1-epimerase (EC 5.1.3.3), encoded by b0756. Rhea 28677, 28675; MetaNetX MNXR99987.
- UDPgalactose + H2O => Alpha-D-Galactose 1-phosphate + UMP + 2 H+ in the periplasm. UDPgalactose pyrophosphohydrolase (EC 3.6.1.45), encoded by b0480. MetaNetX MNXR105060.
- Alpha-D-Galactose 1-phosphate + H2O => D-Galactose + Phosphate in the periplasm. D-galactose 1-phosphatase (EC 3.1.3.94), encoded by b1002. Rhea 29316, 29317; KEGG R10622; MetaNetX MNXR99922.
- UDP-N-acetyl-D-glucosamine + H2O => N-Acetyl-D-glucosamine 1-phosphate + 2 H+ + UMP in the periplasm. UDP-N-acetyl-D-glucosamine pyrophosphohydrolase (periplasm) (EC 3.6.1.45), encoded by b0480. MetaNetX MNXR105020.
- N-Acetyl-D-glucosamine 1-phosphate + H2O => N-Acetyl-D-glucosamine + Phosphate in the periplasm. N-acetyl-D-glucosamine 1-phosphatase (periplasm) (EC 3.1.3.10), no gene assigned. MetaNetX MNXR95245.
- UDP-N-acetyl-D-galactosamine + H2O => N-Acetyl-D-galactosamine 1-phosphate + 2 H+ + UMP in the periplasm. UDP-N-acetyl-D-galactosamine pyrophosphohydrolase (periplasm) (EC 3.6.1.45), encoded by b0480. MetaNetX MNXR105017.
- N-Acetyl-D-galactosamine 1-phosphate + H2O => N-Acetyl-D-galactosamine + Phosphate in the periplasm. N-acetyl-D-galactosamine 1-phosphatase (periplasm) (EC 3.1.3.10), no gene assigned. MetaNetX MNXR95233.
- H2O + UDP-D-glucuronate => D-Glucuronate 1-phosphate + 2 H+ + UMP in the periplasm. UDP-D-glucuronate pyrophosphohydrolase (periplasm), encoded by b0480. Rhea 29562, 29559; MetaNetX MNXR105055.
- D-Glucuronate 1-phosphate + H2O => D-Glucuronate + Phosphate in the periplasm. Glucuronate 1-phosphate phosphatase (periplasm), no gene assigned. MetaNetX MNXR100480.
- 2,3-diaminopropionate + H2O => 2 Ammonium + Pyruvate in the cytosol. 2,3-diaminopropionate amonnia lyase (EC 4.3.1.15), encoded by b2871. Rhea 22085, 22087; KEGG R00195; MetaNetX MNXR97138.
- H2O + Lactose => D-Galactose + D-Glucose in the periplasm. B-galactosidase (EC 3.2.1.23, 3.2.1.108), encoded by b2132. Rhea 10077, 10078; KEGG R06114, R01100; MetaNetX MNXR101000.
- D Arabinose <=> D-Ribulose in the cytosol. L-fucose isomerase (EC 5.3.1.3), encoded by b2802. Rhea 13849, 13852; KEGG R01577; MetaNetX MNXR95909.
- H2O + Alpha-D-Ribose 5-phosphate => D-Ribose + Phosphate in the periplasm. Ribose 5-phosphate phosphatase, encoded by b4055 or b0383. MetaNetX MNXR103410.
- ATP + alpha-D-Ribose 1-phosphate => ADP + H+ + r15bp in the cytosol. Ribose 1-phosphokinase, no gene assigned. Rhea 29776, 29775; MetaNetX MNXR103408.
- ATP + r15bp => ADP + 5-Phospho-alpha-D-ribose 1-diphosphate in the cytosol. Ribose-1,5-bisphosphokinase (EC 2.7.4.23), encoded by b4094. Rhea 20110, 20111; KEGG R06836; MetaNetX MNXR103407.
- 1,4-alpha-D-glucan => Maltohexaose in the cytosol. Alpha-amylase, encoded by b1927. MetaNetX MNXR95153.
- 1,4-alpha-D-glucan => Maltohexaose in the periplasm. Alpha-amylase (periplasm), encoded by b3571. MetaNetX MNXR95153.
- H2O + Uridine => D-Ribose + Uracil in the cytosol. Uridine hydrolase (EC 3.2.2.3), encoded by b2162 or b0651 or b0030. Rhea 15580, 15578; KEGG R01080; MetaNetX MNXR105161.
- D-Allose + ATP => ADP + D-Allose 6-phosphate + H+ in the cytosol. Allose kinase (EC 2.7.1.55), encoded by b4084. KEGG R03576; MetaNetX MNXR95765.
- D-Allose 6-phosphate <=> Allulose 6-phosphate in the cytosol. Allose 6-phosphate isomerase (EC 5.3.1.6), encoded by b4090. Rhea 28430, 28433; KEGG R09030; MetaNetX MNXR95766.
- D-Lactaldehyde + H+ + NADPH => "(R)-Propane-1,2-diol" + NADP+ in the cytosol. Propane-1,2-diol:NADP+ 1-oxidoreductase, encoded by b0325. MetaNetX MNXR103108.
- D-Galactarate => 5dh4dglc + H2O in the cytosol. Galactarate dehydratase (EC 4.2.1.42), encoded by b3128. Rhea 16008, 16006; KEGG R05608; MetaNetX MNXR99955.
- 25dkglcn + H+ + NADH => 5-Dehydro-D-gluconate + NAD+ in the cytosol. 2,5-diketo-D-gluconate reductase (NADH), encoded by b3553. Rhea 30103, 30105; MetaNetX MNXR97490.
- Glycerol 2-phosphate + H2O => Glycerol + Phosphate in the periplasm. Glycerol 2-phosphate phosphatase (periplasmic) (EC 3.1.3.19), encoded by b4055 or b0383. Rhea 13106, 13108; KEGG R01043; MetaNetX MNXR99852.
- H2O + UDPglucose => D-Glucose 1-phosphate + 2 H+ + UMP in the periplasm. UDPglucose pyrophosphohydrolase (EC 3.6.1.8, 3.6.1.45, 3.6.1.9), encoded by b0480. Rhea 29558, 29557; KEGG R00287; MetaNetX MNXR143430.
- H2O + NADP+ + Propanal => 2 H+ + NADPH + Propionate (n-C3:0) in the cytosol. Aldehyde dehydrogenase (propanal, NADP), encoded by b3588 or b4269 or b3011. MetaNetX MNXR95754.
- D-Galactonate => 2-Dehydro-3-deoxy-D-galactonate + H2O in the cytosol. Galactonate dehydratase (EC 4.2.1.140, 4.2.1.6), encoded by b4478. Rhea 18651, 18652; KEGG R03033; MetaNetX MNXR99957.
- 2-Dehydro-3-deoxy-D-galactonate + ATP => 2-Dehydro-3-deoxy-D-galactonate 6-phosphate + ADP + H+ in the cytosol. 2-dehydro-3-deoxygalactonokinase (EC 2.7.1.58, 2.7.1.178), encoded by b3693. Rhea 16527, 16525; KEGG R03387; MetaNetX MNXR97213.
- 2 Deoxy D glucose 6 phosphate + H2O => 2 Deoxy D glucose + Phosphate in the cytosol. 2 deoxyglucose 6 phosphatase (EC 3.1.3.68), encoded by b3826 or b1727 or b2293 or b0446. Rhea 22239, 22237; KEGG R02587; MetaNetX MNXR94794.
- 2-Oxobutanoate + CoA => Formate + ppcoa in the cytosol. 2-Oxobutanoate formate lyase (EC 2.3.1.54), encoded by (b0902 and b0903 and b2579) or (b0902 and b0903) or (b0902 and b3114). Rhea 28055, 28056; KEGG R06987; MetaNetX MNXR102135.
- Formyl-CoA(4-) + Oxalate <=> Formate + Oxalyl-CoA in the cytosol. Formyl-CoA Transferase (EC 2.8.3.16), encoded by b2374. Rhea 16546, 16545; KEGG R07290; MetaNetX MNXR99616.
- Oxalyl-CoA + H+ => Formyl-CoA(4-) + CO2 in the cytosol. Oxalyl-CoA decarboxylase (EC 4.1.1.8), encoded by b2373. Rhea 19335, 19336; KEGG R01908; MetaNetX MNXR102239.
- 6-Phospho-beta-D-glucosyl-(1,4)-D-glucose + H2O => D-Glucose 6-phosphate + D-Glucose in the cytosol. 6-phospho-beta-glucosidase, encoded by b1734 or b2716 or b3721. MetaNetX MNXR96242.
- D-tartrate => H2O + Oxaloacetate in the cytosol. D(-)-tartrate dehydratase (EC 4.2.1.81), encoded by b4122. Rhea 18289, 18291; KEGG R00340; MetaNetX MNXR97802.
- Psicoselysine <=> Fructoselysine in the cytosol. Fructoselysine 3-epimerase, encoded by b4474. Rhea 28391, 28390; MetaNetX MNXR99654.
- Fructoselysine + ATP => Fructoselysine Phosphate + ADP + H+ in the cytosol. Fructoselysine Kinase, encoded by b3374. MetaNetX MNXR99655.
- L-Galactonate + NAD+ => H+ + NADH + D-Tagaturonate in the cytosol. L-galactonate oxidoreductase, encoded by b4358. Rhea 30184, 30186; MetaNetX MNXR99956.
- Cyclic diguanosine monophosphate + H2O => 5-Phosphoguanylyl(3->5)guanosine + H+ in the cytosol. 3,5-cyclic-nucleotide phosphodiesterase, encoded by b2503 or b1489 or b3525 or b1285 or b0315. MetaNetX MNXR96524.
- H2O + NAD+ + Phenylacetaldehyde <=> 2 H+ + NADH + Phenylacetic acid in the cytosol. Aldehyde dehydrogenase (phenylacetaldehyde, NAD) (EC 1.2.1.5, 1.2.1.39), encoded by b1385. Rhea 21392, 21395; KEGG R02536; MetaNetX MNXR95743.
- ATP + CoA + Phenylacetic acid => AMP + Phenylacetyl-CoA + Diphosphate in the cytosol. Phenylacetate-CoA ligase (EC 6.2.1.30), encoded by b1398. Rhea 20959, 20958; KEGG R02539; MetaNetX MNXR102315.
- H2O + Phenylacetyl-CoA => CoA + H+ + Phenylacetic acid in the cytosol. Phenylacetyl-CoA thioesterase, encoded by b1396.
- H+ + NADPH + O2 + Phenylacetyl-CoA => H2O + NADP+ + Ring 1,2-epoxyphenylacetyl-CoA in the cytosol. Ring 1,2-phenylacetyl-CoA epoxidase (NADPH), encoded by b1391 and b1388 and b1392 and b1389 and b1390. MetaNetX MNXR102314.
- Ring 1,2-epoxyphenylacetyl-CoA <=> 2-oxepin-2(3H)-ylideneacetyl-CoA in the cytosol. Ring 1,2-epoxyphenylacetyl-CoA isomerase (oxepin-CoA forming), encoded by b1394. MetaNetX MNXR103993.
- 2-oxepin-2(3H)-ylideneacetyl-CoA + 2 H2O + NADP+ => 3-oxo-5,6-dehydrosuberyl-CoA + 2 H+ + NADPH in the cytosol. Oxepin-CoA hydrolase/ 3-oxo-5,6-dehydrosuberyl-CoA semialdehyde dehydrogenase (NADP+), encoded by b1387. Rhea 34875, 34876; MetaNetX MNXR102240.
- 3-oxo-5,6-dehydrosuberyl-CoA + CoA => 2,3-dehydroadipyl-CoA + Acetyl-CoA in the cytosol. 3-oxo-5,6-dehydrosuberyl-CoA thiolase (EC 2.3.1.223), encoded by b1397 and b1394. Rhea 34441, 34440; MetaNetX MNXR102241.
- 2,3-dehydroadipyl-CoA + H2O <=> (3S)-3-Hydroxyadipyl-CoA in the cytosol. 2,3-dehydroadipyl-CoA hydratase (EC 4.2.1.17), encoded by b1393. Rhea 34864, 34866; MetaNetX MNXR97357.
- (3S)-3-Hydroxyadipyl-CoA + NAD+ <=> H+ + NADH + 3-Oxoadipyl-CoA in the cytosol. 3-hydroxyadipyl-CoA dehydrogenase (NAD+) (EC 1.1.1.35, 1.1.1.157), encoded by b1395. Rhea 34851, 34852; KEGG R06941; MetaNetX MNXR100555.
- Acetoacetate + Acetyl-CoA => Acetoacetyl-CoA + Acetate in the cytosol. Acetyl-CoA:acetoacetyl-CoA transferase (EC 2.8.3.9, 2.8.3.8), encoded by (b2222 and b2221) or b1694. Rhea 27809, 27807; KEGG R01359; MetaNetX MNXR95193.
- Hexanoate (n-C6:0) + Acetyl-CoA => Acetate + Hexanoyl-CoA (n-C6:0CoA) in the cytosol. Acetyl-CoA:hexanoate-CoA transferase (EC 2.8.3.8), encoded by b2222 and b2221. MetaNetX MNXR100751.
- D-Xylonate <=> 2-dehydro-3-deoxy-D-arabinonate + H2O in the cytosol. D-xylonate dehydratase, encoded by b0269 or b4297.
- 1-O-methyl-Beta-D-glucuronate + H2O => D-Glucuronate + Methanol in the cytosol. 1-O-Methyl-Beta-D-glucuronidase, encoded by b1617.
- myo-Inositol + O2 <=> D-Glucuronate + H2O + H+ in the cytosol. Myo-Inositol:oxygen oxidoreductase (EC 1.13.99.1), encoded by b3488. Rhea 23697, 23696; KEGG R01184; MetaNetX MNXR100839.
- 3-Hydroxypropanal + H+ + NADPH <=> Propane-1,3-diol + NADP+ in the cytosol. 1,3-propanediol dehydrogenase, encoded by b3011.
- Glycerol 2-phosphate + H2O => Glycerol + Phosphate in the cytosol. Glycerol-2-phosphate phosphatase (EC 3.1.3.19), encoded by b2533. Rhea 13106, 13108; KEGG R01043; MetaNetX MNXR99852.
- 2-hydroxyethyldisulfide + 2 Reduced glutathione => 2 Mercaptoethanol + Oxidized glutathione in the cytosol. 2-hydroxyethyldisulfide reductase, encoded by b2989 or b2302.
- Cholate + NAD+ => 3?,12?-dihydroxy-7-oxo-5?-cholan-24-oate + H+ + NADH in the cytosol. 7-?-hydroxysteroid dehydrogenase, encoded by b1619.
- Phenylhydantoin + H2O => Phenylureidoacetic acid in the cytosol. Phenylhydantoinase, encoded by b2873.
- 6,7-Dihydropteridine + 3 H+ + NADPH => 5,6,7,8-tetrahydropteridine + NADP+ in the cytosol. Dihydropteridine reductase (EC 1.5.1.34), encoded by b0578. Rhea 17867, 17866; KEGG R07355; MetaNetX MNXR97443.
- 6,7-Dihydropteridine + 3 H+ + NADH => NAD+ + 5,6,7,8-tetrahydropteridine in the cytosol. Dihydropteridine reductase (NADH) (EC 1.5.1.34), encoded by b0578. Rhea 17871, 17869; KEGG R07354; MetaNetX MNXR97444.
- 3,4-dihydroxyphenylacetyl-CoA + H2O => 3,4-Dihydroxyphenylacetate + CoA + H+ in the cytosol. Hydroxyphenylacetyl-CoA thioesterase, encoded by b1396.
- Diacetylchitobiose-6-phosphate + H2O => N-monoacetylchitobiose 6'-phosphate + Acetate in the cytosol. Chito-oligosaccharide mono-deacetylase, encoded by b1733.
- H2O + N-monoacetylchitobiose 6'-phosphate => N-Acetyl-D-glucosamine 6-phosphate + D-Glucosamine in the cytosol. Monoacetylchitobiose-6-phosphate hydrolase, encoded by b1734.
- Curcumin + H+ + NADPH => Dihydrocurcumin + NADP+ in the cytosol. NADPH-dependent curcumin reductase, encoded by b1449.
- Dihydrocurcumin + H+ + NADPH => Tetrahydrocurcumin + NADP+ in the cytosol. NADPH-dependent dihydrocurcumin reductase, encoded by b1449.
- D-Erythrose 4-phosphate + H2O => D-erythrose + Phosphate in the cytosol. Erythrose-4-phosphate phosphatase, encoded by b0822 or b2293 or b2690 or b3826 or b1727.
- H2O + D-Ribulose 5-phosphate => Phosphate + D-Ribulose in the cytosol. Ribulose-5-Phosphate Phosphatase, encoded by b2293.
- 3-Phosphohydroxypyruvate + H2O => hpyr + Phosphate in the cytosol. 3-phosphohydroxypyruvate phosphatase, encoded by b1813.
- H+ + hpyr + NADPH => (R)-Glycerate + NADP+ in the cytosol. Hydroxypyruvate reductase (NADPH) (EC 1.1.1.79, 1.1.1.81), encoded by b1033 or b3553. Rhea 18660, 18659; KEGG R01392; MetaNetX MNXR100336.
- H+ + hpyr + NADH => (R)-Glycerate + NAD+ in the cytosol. Hydroxypyruvate reductase (NADH) (EC 1.1.1.26, 1.1.1.29, 1.1.1.81), encoded by b1033 or b3553. Rhea 17906, 17907; KEGG R01388; MetaNetX MNXR100325.
- L-rhamnonate <=> H2O + 2-dehydro-3-deoxy-L-rhamnonate in the cytosol. L-rhamnonate dehydratase, encoded by b2247.
- 1-(?-D-sulfoquinovosyl)glycerol + H2O => Glycerol + Sulphoquinovose in the cytosol. Sulfoquinovosidase, encoded by b3878.
- Sulphoquinovose => 6-deoxy-6-sulphofructose in the cytosol. Sulfoquinovose isomerase, encoded by b3880.
- ATP + 6-deoxy-6-sulphofructose => ADP + H+ + 6-deoxy-6-sulphofructose 1-phosphate in the cytosol. 6-deoxy-6-sulfofructose kinase, encoded by b3883.
- 6-deoxy-6-sulphofructose 1-phosphate => Sulpholactaldehyde + Dihydroxyacetone phosphate in the cytosol. 6-deoxy-6-sulfofructose-1-phosphate aldolase, encoded by b3881.
- H+ + NADH + Sulpholactaldehyde => 2,3-Dihydroxypropane-1-sulfonate + NAD+ in the cytosol. 3-sulfolactaldehyde reductase, encoded by b3882.
- Methylphosphonic acid + ATP => ?-D-ribose-1-methylphosphonate-5-triphosphate + Adenine in the cytosol. ?-D-ribose 1-methylphosphonate 5-triphosphate synthase, encoded by b4096 and b4100 and b4099 and b4101.
- H2O + ?-D-ribose-1-methylphosphonate-5-triphosphate => H+ + Diphosphate + ?-D-ribose-1-methylphosphonate 5-phosphate in the cytosol. RPnTP hydrolase, encoded by b4095.
- ?-D-ribose-1-methylphosphonate 5-phosphate => Methane + 5-phospho-?-D-ribose 1,2-cyclic phosphate in the cytosol. Carbon-phosphorous lyase, encoded by b4098.
- H2O + 5-phospho-?-D-ribose 1,2-cyclic phosphate => H+ + r15bp in the cytosol. 5-phospho-?-D-ribosyl 1,2-cyclic phosphate phosphodiesterase, encoded by b4092.
- D-Fructose 1-phosphate + H2O => D-Fructose + Phosphate in the cytosol. D-fructose 1-phosphate phosphatase, encoded by b2690 or b2293 or b0822 or b3697.
- 3-Hydroxypropanal + H2O + NAD+ => 3-Hydroxypropanoate + 2 H+ + NADH in the cytosol. 3-Hydroxypropanal Dehydrogenase, encoded by b1300.
- 2-hydroxycyclohepta-1,4,6-triene-1-carboxyl-CoA + H2O => 2-hydroxycyclohepta-1,4,6-triene-1-carboxylate + CoA in the cytosol. 2-hydroxycyclohepta-1,4,6-triene-1-carboxyl-CoA thioesterase, encoded by b1400.
- Gamma-glutamyl-gamma aminobutyric acid + H2O => 4-Aminobutanoate + L-Glutamate in the cytosol. Gamma-glutamyl-gamma-aminobutyric acid hydrolase (EC 3.5.1.94), encoded by b1298. Rhea 19740, 19739; KEGG R07419; MetaNetX MNXR100114.
- ATP + L-Glutamate + Putrescine => Gamma-glutamyl-putrescine + ADP + H+ + Phosphate in the cytosol. Gamma glutamyl putrescine synthase (EC 6.3.1.11), encoded by b1297. MetaNetX MNXR100132.
- Gamma-glutamyl-putrescine + H2O + O2 => Gamma-glutamyl-gamma-butyraldehyde + Hydrogen peroxide + Ammonium in the cytosol. Gamma glutamyl putrescine oxidase, encoded by b1301. MetaNetX MNXR100131.
- Gamma-glutamyl-gamma-butyraldehyde + H2O + NADP+ <=> Gamma-glutamyl-gamma aminobutyric acid + 2 H+ + NADPH in the cytosol. Gamma-glutamyl-gamma aminobutyric acid dehydrogenase (EC 1.2.1.-), encoded by b1300. Rhea 28410, 28412; KEGG R07418; MetaNetX MNXR100113.